AGORA2 Escherichia coli DEC15B: Cholesterol metabolism
Organism: Escherichia coli DEC15B
4 reactions and 4 genes.

1. Dimethylallyltranstransferase (DMATT), EC 2.5.1.1
   Dimethylallyl diphosphate + Isopentenyl diphosphate → Geranyl diphosphate + Diphosphate  (cytosol)
   Genes: BE29_RS07405 and (WP_000347237.1 or BE29_RS22605) and unknown genes

2. Geranyltranstransferase (GRTT), EC 2.5.1.10
   Geranyl diphosphate + Isopentenyl diphosphate → Farnesyl diphosphate + Diphosphate  (cytosol)
   Genes: unknown genes and BE29_RS07405 and (BE29_RS22605 or WP_000347237.1)) or (WP_000347237.1 or BE29_RS22605)

3. Farnesyltranstransferase (FRTT), EC 2.5.1.29
   Farnesyl diphosphate + Isopentenyl diphosphate → 2-trans,6-trans,10-trans-geranylgeranyl diphosphate(3-) + Diphosphate  (cytosol)
   Genes: BE29_RS07405

4. Farnesyltranstransferase (Trans, Trans, Cis-Geranylgeranyl Diphosphate-Generating) (FT), EC 2.5.1.-
   Farnesyl diphosphate + Isopentenyl diphosphate → Diphosphate + trans,trans,cis-Geranylgeranyl diphosphate  (cytosol)
   Genes: BE29_RS23760

Genes: BE29_RS07405, WP_000347237.1, BE29_RS22605, BE29_RS23760